# De Novo Triacylglycerol Biosynthesis TG(8:0/i-24:0/16:0) (SMP0146131)

Organism: Mus musculus
Category: Metabolite Pathway / Metabolic

## Description
A triglyceride (TG, triacylglycerol, TAG, or triacylglyceride) is an ester derived from glycerol and three fatty acids. Triglycerides are the main constituents of body fat in humans and other animals, as well as vegetable fat. They are also present in the blood to enable the bidirectional transference of adipose fat and blood glucose from the liver, and are a major component of human skin oils. (Wikipedia) De novo biosynthesis of triglycerides is also known as the phosphatidic acid pathway, and it is mainly associated with the liver and adipose tissue. All membrane-localized enzymes are coloured dark green in the image. First, dihydroxyacetone phosphate (or glycerone phosphate) from glycolysis is used by the cytosolic enzyme glycerol-3-phosphate dehydrogenase [NAD(+)] to synthesize sn-glycerol 3-phosphate. Second, the mitochondrial outer membrane enzyme glycerol-3-phosphate acyltransferase esterifies an acyl-group to the sn-1 position of sn-glycerol 3-phosphate to form 1-acyl-sn-glycerol 3-phosphate (lysophosphatidic acid or LPA). The next three steps are localized to the endoplasmic reticulum membrane. The enzyme 1-acyl-sn-glycerol-3-phosphate acyltransferase converts LPA into phosphatidic acid (1,2-diacyl-sn-glycerol 3-phosphate) by esterifying an acyl-group to the sn-2 position of the glycerol backbone. Next, magnesium-dependent phosphatidate phosphatase catalyzes the conversion of phosphatidic acid into diacylglycerol. Last, the enzyme diacylglycerol O-acyltransferase synthesizes triacylglycerol from diacylglycerol and a fatty acyl-CoA.

## Reactions among these elements
1. Dihydroxyacetone phosphate + NADH => Glycerol 3-phosphate + NAD; catalyst: Glycerol-3-phosphate dehydrogenase [NAD(+)], cytoplasmic (Gpd1)
2. Octanoyl-CoA + Glycerol 3-phosphate => Coenzyme A + LysoPA(8:0/0:0); catalyst: Glycerol-3-phosphate acyltransferase (Gpam)
3. LysoPA(8:0/0:0) + Isotetracosanoyl-CoA => Coenzyme A + PA(8:0/i-24:0); catalyst: 1-Acyl-sn-glycerol-3-phosphate acyltransferase (Agpat2)
4. PA(8:0/i-24:0) + Water => DG(8:0/i-24:0/0:0) + Phosphate; catalyst: Phosphatidate phosphatase (Lpin1)

## Proteins
Glycerol-3-phosphate dehydrogenase [NAD(+)], cytoplasmic (Gpd1, P13707)

## Metabolites
Coenzyme A; DG(8:0/i-24:0/0:0); Dihydroxyacetone phosphate; Glycerol 3-phosphate; Hydrogen Ion; Isotetracosanoyl-CoA; LysoPA(8:0/0:0); NAD; NADH; Octanoyl-CoA; PA(8:0/i-24:0); Phosphate; TG(8:0/i-24:0/16:0); Water

## References
PMID 3027100, PMID 3755721, PMID 3015943, PMID 1721057, PMID 16682971, PMID 16141072, PMID 9299423, PMID 14656967, PMID 15367102, PMID 11792863, PMID 11138012, PMID 9789033